One subsystem of AGORA2 Cutibacterium acnes HL099PA1, a genome-scale metabolic model of Cutibacterium acnes HL099PA1, version 2.01: 31 reactions and 25 genes.

1. 3-methylbutanoyl-CoA:enzyme N6-(dihydrolipoyl)lysine, EC 2.3.1.168
   dihydrolipoamide + Isovaleryl-CoA ⇌ S-(2-Methylbutanoyl)-dihydrolipoamide + CoA  (cytosol)
   Genes: HMPREF9343_RS03410 or HMPREF9343_RS10660

2. (S)-2-methylbutanoyl-CoA:enzyme N6-(dihydrolipoyl)lysine S-(2-methylbutanoyl)transferase, EC 2.3.1.168
   2-methylbutanoyl-CoA(4-) + dihydrolipoamide ⇌ S-(2-Methylbutanoyl)-dihydrolipoamide + CoA  (cytosol)
   Genes: HMPREF9343_RS10660 or HMPREF9343_RS03410

3. acyl-CoA dehydrogenase (Isobutiryl-CoA), EC 1.3.8.1
   2 isobutyryl-CoA(4-) + O2 → 2 2-Methylprop-2-enoyl-CoA + 2 H2O  (cytosol)
   Genes: HMPREF9343_RS11165

4. (2S)-alpha-Leucine 2,3-aminomutase
   L-leucine ⇌ (3R)-beta-Leucine  (cytosol)
   Genes: WP_002520105.1 or HMPREF9343_RS04370 or HMPREF9343_RS08495 or WP_002520436.1

5. 2-methylpropanoyl-coa[c]:enzyme N6-(dihydrolipoyl)lysine, EC 2.3.1.168
   dihydrolipoamide + isobutyryl-CoA(4-) ⇌ S-(2-Methylpropanoyl)-dihydrolipoamide + CoA  (cytosol)
   Genes: HMPREF9343_RS03410 or HMPREF9343_RS10660

6. Isoleucine Transaminase, EC 2.6.1.42
   2-Oxoglutarate + L-isoleucine ⇌ 3-methyl-2-oxopentanoate + L-glutamate  (cytosol)
   Genes: 765063.3.793_18.peg

7. 2-oxoisovalerate dehydrogenase (acylating; 3-methyl-2-oxopentanoate), EC 1.2.1.25
   3-methyl-2-oxopentanoate + CoA + NAD+ → 2-methylbutanoyl-CoA(4-) + CO2 + NADH  (cytosol)

8. (S)-2-methylbutanoyl-CoA:oxygen 2,3-oxidoreductase, EC 1.3.8.1
   2 2-methylbutanoyl-CoA(4-) + O2 → 2 2-methylcrotonoyl-CoA(4-) + 2 H2O  (cytosol)
   Genes: HMPREF9343_RS11165

9. Leucine Transaminase, EC 2.6.1.42, 2.6.1.6, 2.6.1.67
   2-Oxoglutarate + L-leucine ⇌ 4-methyl-2-oxopentanoate + L-glutamate  (cytosol)
   Genes: 765063.3.793_18.peg

10. Valine Transaminase, EC 2.6.1.42, 2.6.1.6
   2-Oxoglutarate + L-valine ⇌ 3-methyl-2-oxobutanoate + L-glutamate  (cytosol)
   Genes: 765063.3.793_18.peg

11. 3-methyl-2-oxobutanoate synthase, EC 2.3.3.13, 4.1.3.12
   3-Carboxy-3-hydroxy-4-methylpentanoate + CoA + H+ ⇌ 3-methyl-2-oxobutanoate + Acetyl-CoA + H2O  (cytosol)
   Genes: 765063.3.1541.peg

12. (2R,3S)-3-methylmalate:NAD+ oxidoreductase
   D-erythro-3-Methylmalate + NAD+ → 2-Oxobutanoate + CO2 + NADH  (cytosol)
   Genes: 765063.3.795.peg

13. (S)-2-Aceto-2-hydroxybutanoate pyruvate-lyase (carboxylating), EC 2.2.1.6
   2-Oxobutanoate + Hydroxy ethyl Thiamin diphosphate ⇌ (S)-2-Aceto-2-hydroxybutanoate + Thiamine diphosphate  (cytosol)
   Genes: 765063.3.798_7.peg or 765063.3.799_6.peg

14. (S)-2-Aceto-2-hydroxybutanoate isomerase, EC 1.1.1.86, 5.4.99.3
   (S)-2-Aceto-2-hydroxybutanoate ⇌ (R)-3-Hydroxy-3-methyl-2-oxopentanoate  (cytosol)
   Genes: (WP_002516503.1 or HMPREF9343_RS07980) or (WP_002516503.1 or HMPREF9343_RS07980)

15. (R)-2,3-Dihydroxy-3-methylpentanoate:NADP+ oxidoreductase, EC 1.1.1.86
   (R)-2,3-Dihydroxy-3-methylpentanoate + NADP+ ⇌ (R)-3-Hydroxy-3-methyl-2-oxopentanoate + H+ + NADPH  (cytosol)
   Genes: (HMPREF9343_RS07980 or WP_002516503.1) or (WP_002516503.1 or HMPREF9343_RS07980)

16. ketol-acid reductoisomerase (2-Acetolactate), EC 1.1.1.86
   (S)-2-Aceto-2-hydroxybutanoate + H+ + NADPH ⇌ (R)-2,3-Dihydroxy-3-methylpentanoate + NADP+  (cytosol)
   Genes: 765063.3.797.peg

17. pyruvatethiamin diphosphate acetaldehydetransferase, EC 2.2.1.6
   H+ + Pyruvate + Thiamine diphosphate → CO2 + Hydroxy ethyl Thiamin diphosphate  (cytosol)
   Genes: (unknown gene and HMPREF9343_RS07970) or HMPREF9343_RS04790 or (HMPREF9343_RS10655 and HMPREF9343_RS10650)

18. 2-Acetolactate pyruvate-lyase (carboxylating), EC 2.2.1.6
   (S)-2-Acetolactate + Thiamine diphosphate ⇌ Hydroxy ethyl Thiamin diphosphate + Pyruvate  (cytosol)
   Genes: 765063.3.798_7.peg or 765063.3.799_6.peg

19. Lipoamide synthase, EC 1.2.4.1
   S-Acetyldihydrolipoamide + Thiamine diphosphate → Hydroxy ethyl Thiamin diphosphate + lipoamide  (cytosol)
   Genes: HMPREF9343_RS04790 or (HMPREF9343_RS10650 and HMPREF9343_RS10655)

20. 3-isopropylmalate dehydrogenase (EC 1.1.1.85)
   3-Carboxy-2-hydroxy-4-methylpentanoate + NAD+ ⇌ 3-Carboxy-4-methyl-2-oxopentanoate + H+ + NADH  (cytosol)
   Genes: 765063.3.795.peg

21. 2-Oxo-4-methyl-3-carboxypentanoate decarboxylation, EC 1.1.1.85
   3-Carboxy-4-methyl-2-oxopentanoate + H+ → 4-methyl-2-oxopentanoate + CO2  (cytosol)

22. 3-isopropylmalate dehydratase, EC 4.2.1.33
   3-Carboxy-2-hydroxy-4-methylpentanoate ⇌ 2-Isopropylmaleate + H2O  (cytosol)
   Genes: 765063.3.786_16.peg or 765063.3.787_15.peg or 765063.3.788_15.peg

23. 2-isopropylmalate hydratase, EC 4.2.1.33
   2-Isopropylmaleate + H2O ⇌ 3-Carboxy-3-hydroxy-4-methylpentanoate  (cytosol)
   Genes: 765063.3.786_16.peg or 765063.3.787_15.peg or 765063.3.788_15.peg

24. ketol-acid reductoisomerase (2,3-dihydroxy-3-methylbutanoate), EC 1.1.1.86
   (R)-2,3-Dihydroxy-3-methylbutanoate + NADP+ ⇌ (S)-2-Acetolactate + H+ + NADPH  (cytosol)
   Genes: 765063.3.797.peg

25. (S)-2-Acetolactate isomerase, EC 5.4.99.3, 1.1.1.86
   (S)-2-Acetolactate ⇌ 2-Oxo-3-hydroxyisovalerate  (cytosol)
   Genes: 765063.3.797.peg

26. ketol-acid reductoisomerase (2,3-dihydroxy-3-methylbutanoate), EC 1.1.1.86
   (R)-2,3-Dihydroxy-3-methylbutanoate + NADP+ ⇌ 2-Oxo-3-hydroxyisovalerate + H+ + NADPH  (cytosol)
   Genes: 765063.3.797.peg

27. Methylmalonyl Coenzyme A Decarboxylase, EC 4.1.1.9
   H+ + (S)-methylmalonyl-CoA(5-) → CO2 + Propanoyl-CoA  (cytosol)

28. (2R,3S)-2-methylmalyl-CoA hydro-lyase (2-methylfumaryl-CoA-forming)
   L-erythro-3-Methylmalyl-CoA ⇌ H2O + H+ + Mesaconyl-CoA  (cytosol)
   Genes: WP_002515985.1

29. methylmalonate-semialdehyde dehydrogenase, EC 1.2.1.27
   2-methyl-3-oxopropanoate + CoA + NAD+ → CO2 + NADH + Propanoyl-CoA  (cytosol)
   Genes: HMPREF9343_RS09205

30. methylmalonate-semialdehyde dehydrogenase (propanol), EC 1.2.1.27
   CoA + NAD+ + Propanal → H+ + NADH + Propanoyl-CoA  (cytosol)
   Genes: HMPREF9343_RS06645

31. methylmalonate-semialdehyde dehydrogenase (malonic semialdehyde), EC 1.2.1.27
   CoA + 3-oxopropanoate + NAD+ → Acetyl-CoA + CO2 + NADH  (cytosol)
   Genes: HMPREF9343_RS09205

Subsystem: Valine, leucine, and isoleucine metabolism